Cardiolipin Biosynthesis CL(18:1(9Z)/18:4(6Z,9Z,12Z,15Z)/22:6(4Z,7Z,10Z,13Z,16Z,19Z)/22:5(7Z,10Z,13Z,16Z,19Z)) (SMP0653652)

Organism: Rattus norvegicus
Category: Metabolite Pathway / Metabolic

Description:
Cardiolipin (CL) is an important component of the inner mitochondrial membrane where it constitutes about 20% of the total lipid composition. It is essential for the optimal function of numerous enzymes that are involved in mitochondrial energy metabolism (Wikipedia). Cardiolipin biosynthesis occurs mainly in the mitochondria, but there also exists an alternative synthesis route for CDP-diacylglycerol that takes place in the endoplasmic reticulum. This second route may supplement this pathway. All membrane-localized enzymes are coloured dark green in the image. First, dihydroxyacetone phosphate (or glycerone phosphate) from glycolysis is used by the cytosolic enzyme glycerol-3-phosphate dehydrogenase [NAD(+)] to synthesize sn-glycerol 3-phosphate. Second, the mitochondrial outer membrane enzyme glycerol-3-phosphate acyltransferase esterifies an acyl-group to the sn-1 position of sn-glycerol 3-phosphate to form 1-acyl-sn-glycerol 3-phosphate (lysophosphatidic acid or LPA). Third, the enzyme 1-acyl-sn-glycerol-3-phosphate acyltransferase converts LPA into phosphatidic acid (PA or 1,2-diacyl-sn-glycerol 3-phosphate) by esterifying an acyl-group to the sn-2 position of the glycerol backbone. PA is then transferred to the inner mitochondrial membrane to continue cardiolipin synthesis. Fourth, magnesium-dependent phosphatidate cytidylyltransferase catalyzes the conversion of PA into CDP-diacylglycerol. Fifth, CDP-diacylglycerol--glycerol-3-phosphate 3-phosphatidyltransferase synthesizes phosphatidylglycerophosphate (PGP). Sixth, phosphatidylglycerophosphatase and protein-tyrosine phosphatase dephosphorylates PGP to form phosphatidylglycerol (PG). Last, cardiolipin synthase catalyzes the synthesis of cardiolipin by transferring a phosphatidyl group from a second CDP-diacylglycerol to PG. It requires a divalent metal cation cofactor.

References:
PMID 15057822, PMID 22673903, PMID 15489334, PMID 15632090